Organism: Saccharomyces cerevisiae S288C
Source: YMDB

Proteins:
Probable 1-acyl-sn-glycerol-3-phosphate acyltransferase (SLC1, YDL052C, P33333); Glycerol-3-phosphate O-acyltransferase 1 (GPT1, YBL011W, P32784); Glycerol-3-phosphate O-acyltransferase 2 (GPT2, YKR067W, P36148); Lysophospholipid acyltransferase (ALE1, YOR175C, Q08548); CDP-diacylglycerol--glycerol-3-phosphate 3-phosphatidyltransferase (PGS1, YCL004W, P25578); Phosphatidate cytidylyltransferase (CDS1, YBR029C, P38221); Cardiolipin synthase (CRD1, YDL142C, Q07560); Lipase 5 (TGL5, YOR081C, Q12043); Lipase 4 (TGL4, YKR089C, P36165); Phosphatidylglycerophosphatase GEP4, mitochondrial (GEP4, YHR100C, P38812); Taz1p (N1NWI7); Cld1p (N1P9W4); Mitochondrial distribution and morphology protein 35 (MDM35, YKL053C-A, O60200); Mitochondrial distribution and morphology protein 10 (MDM10, YAL010C, P18409); Maintenance of mitochondrial morphology protein 1 (MMM1, YLL006W, P41800); Mitochondrial distribution and morphology protein 34 (MDM34, YGL219C, P53083); Phosphatidate cytidylyltransferase, mitochondrial (TAM41, YGR046W, P53230); Protein UPS1, mitochondrial (UPS1, YLR193C, Q05776); Lysophosphatidic acid:oleoyl-CoA acyltransferase 1 (LOA1, YPR139C, Q06508); Mitochondrial distribution and morphology protein 12 (MDM12, YOL009C, Q92328)

Metabolites:
Coenzyme A; Glycerol 3-phosphate; Pyrophosphate; LPA(16:0/0:0); Cytidine triphosphate; Palmityl-CoA; Dihydroxyacetone phosphate; Cytidine monophosphate; NADPH; NADP; hexadec-2-enoyl-CoA; palmitoyl-CoA; hydron; water; phosphate; PA(16:0/16:1(9Z)); CL(10:0/14:0/15:0/25:0); 1-MLCL(0:0/14:0/15:0/25:0); 2-MLCL(14:0/15:0/25:0/0:0); CDP-DG(10:0/14:0); CDP-DG(15:0/25:0); PA(10:0/14:0); PGP(16:0/16:0); PG(16:0/16:0); Glycerone phosphate

Reactions of these enzymes among the pathway's metabolites:
1. PA(10:0/14:0) + Hydrogen Ion + Cytidine triphosphate => Pyrophosphate + CDP-DG(10:0/14:0); enzyme: Phosphatidate cytidylyltransferase (CDS1), Phosphatidate cytidylyltransferase, mitochondrial (TAM41)
2. CDP-DG(10:0/14:0) + Glycerol 3-phosphate => PGP(16:0/16:0) + Hydrogen Ion + Cytidine monophosphate; enzyme: CDP-diacylglycerol--glycerol-3-phosphate 3-phosphatidyltransferase (PGS1)
3. PGP(16:0/16:0) + water => phosphate + PG(16:0/16:0); enzyme: Phosphatidylglycerophosphatase GEP4, mitochondrial (GEP4)
4. PG(16:0/16:0) + CDP-DG(15:0/25:0) => Cytidine monophosphate + Hydrogen Ion + CL(10:0/14:0/15:0/25:0); enzyme: Cardiolipin synthase (CRD1)
5. CL(10:0/14:0/15:0/25:0) => 1-MLCL(0:0/14:0/15:0/25:0); enzyme: Cld1p (N1P9W4)
6. 2-MLCL(14:0/15:0/25:0/0:0) => CL(10:0/14:0/15:0/25:0); enzyme: Taz1p (N1NWI7)

Pathway: Cardiolipin Biosynthesis CL(10:0/14:0/15:0/25:0) (PW004057)